# Cardiolipin Biosynthesis CL(i-12:0/a-13:0/a-15:0/a-15:0)[rac] (SMP0589134)

Organism: Rattus norvegicus
Category: Metabolite Pathway / Metabolic
Propagated by homology from SMP0356568

## Summary
Cardiolipin (CL) is an important component of the inner mitochondrial membrane where it constitutes about 20% of the total lipid composition. It is essential for the optimal function of numerous enzymes that are involved in mitochondrial energy metabolism (Wikipedia). Cardiolipin biosynthesis occurs mainly in the mitochondria, but there also exists an alternative synthesis route for CDP-diacylglycerol that takes place in the endoplasmic reticulum. This second route may supplement this pathway. All membrane-localized enzymes are coloured dark green in the image. First, dihydroxyacetone phosphate (or glycerone phosphate) from glycolysis is used by the cytosolic enzyme glycerol-3-phosphate dehydrogenase [NAD(+)] to synthesize sn-glycerol 3-phosphate. Second, the mitochondrial outer membrane enzyme glycerol-3-phosphate acyltransferase esterifies an acyl-group to the sn-1 position of sn-glycerol 3-phosphate to form 1-acyl-sn-glycerol 3-phosphate (lysophosphatidic acid or LPA). Third, the enzyme 1-acyl-sn-glycerol-3-phosphate acyltransferase converts LPA into phosphatidic acid (PA or 1,2-diacyl-sn-glycerol 3-phosphate) by esterifying an acyl-group to the sn-2 position of the glycerol backbone. PA is then transferred to the inner mitochondrial membrane to continue cardiolipin synthesis. Fourth, magnesium-dependent phosphatidate cytidylyltransferase catalyzes the conversion of PA into CDP-diacylglycerol. Fifth, CDP-diacylglycerol--glycerol-3-phosphate 3-phosphatidyltransferase synthesizes phosphatidylglycerophosphate (PGP). Sixth, phosphatidylglycerophosphatase and protein-tyrosine phosphatase dephosphorylates PGP to form phosphatidylglycerol (PG). Last, cardiolipin synthase catalyzes the synthesis of cardiolipin by transferring a phosphatidyl group from a second CDP-diacylglycerol to PG. It requires a divalent metal cation cofactor.

## References
PMID 15057822, PMID 22673903, PMID 15489334, PMID 15632090